A KEGG organism pathway
Organism: Candidatus Sarcina troglodytae (Prokaryotes > Bacteria > Clostridia > Sarcina)
Genes are placed on KEGG's reference pathway by orthology. The organism may not use every step.

Reaction sequence 1
Step 1: Glycerone phosphate <=> D-Glyceraldehyde 3-phosphate. D-Glyceraldehyde 3-phosphate <=> Glycerone phosphate (R01015, EC 5.3.1.1). Catalysed by triosephosphate isomerase (TIM): HH195_02790.
Step 2: D-Glyceraldehyde 3-phosphate <=> 3-Phospho-D-glyceroyl phosphate. D-Glyceraldehyde 3-phosphate + Orthophosphate + NAD+ <=> 3-Phospho-D-glyceroyl phosphate + NADH + H+ (R01061, EC 1.2.1.12). Catalysed by glyceraldehyde 3-phosphate dehydrogenase (phosphorylating): gap (HH195_02780).
Step 3: 3-Phospho-D-glyceroyl phosphate <=> 3-Phospho-D-glycerate. ATP + 3-Phospho-D-glycerate <=> ADP + 3-Phospho-D-glyceroyl phosphate (R01512, EC 2.7.2.3). Catalysed by phosphoglycerate kinase: HH195_02785.
Step 4: 3-Phospho-D-glycerate <=> 2-Phospho-D-glycerate. 2-Phospho-D-glycerate <=> 3-Phospho-D-glycerate (R01518, EC 5.4.2.12). Catalysed by 2,3-bisphosphoglycerate-independent phosphoglycerate mutase: HH195_02795.
Step 5: 2-Phospho-D-glycerate <=> Phosphoenolpyruvate. 2-Phospho-D-glycerate <=> Phosphoenolpyruvate + H2O (R00658, EC 4.2.1.11). Catalysed by enolase 1/2/3: eno (HH195_02815).
Step 6: Phosphoenolpyruvate => Pyruvate. ATP + Pyruvate <=> ADP + Phosphoenolpyruvate (R00200, EC 2.7.1.40). Catalysed by pyruvate kinase: pyk (HH195_00910), HH195_06060.

Reaction sequence 2
Step 1: L-Aspartate => 4-Phospho-L-aspartate. ATP + L-Aspartate <=> ADP + 4-Phospho-L-aspartate (R00480, EC 2.7.2.4). Catalysed by aspartate kinase: HH195_05275, dapG (HH195_06685).
Step 2: 4-Phospho-L-aspartate => L-Aspartate 4-semialdehyde. L-Aspartate 4-semialdehyde + Orthophosphate + NADP+ <=> 4-Phospho-L-aspartate + NADPH + H+ (R02291, EC 1.2.1.11). Catalysed by aspartate-semialdehyde dehydrogenase: HH195_07810.
Step 3: L-Aspartate 4-semialdehyde => L-Homoserine. L-Homoserine + NAD+ <=> L-Aspartate 4-semialdehyde + NADH + H+ (R01773, EC 1.1.1.3). Catalysed by homoserine dehydrogenase: HH195_05820. Alternatively: L-Homoserine + NADP+ <=> L-Aspartate 4-semialdehyde + NADPH + H+ (R01775, EC 1.1.1.3). Catalysed by homoserine dehydrogenase: HH195_05820.
Step 4: L-Homoserine => O-Phospho-L-homoserine. ATP + L-Homoserine <=> ADP + O-Phospho-L-homoserine (R01771, EC 2.7.1.39). Catalysed by homoserine kinase: HH195_05815.
Step 5: O-Phospho-L-homoserine => L-Threonine. O-Phospho-L-homoserine + H2O <=> L-Threonine + Orthophosphate (R01466, EC 4.2.3.1). Catalysed by threonine synthase: HH195_05810.

Reaction sequence 3
Step 1: D-Fructose 6-phosphate + D-Glyceraldehyde 3-phosphate <=> D-Erythrose 4-phosphate + D-Xylulose 5-phosphate (R01067, EC 2.2.1.1). Catalysed by transketolase: HH195_00770, HH195_00775, HH195_01615, HH195_01620.
Step 2: D-Erythrose 4-phosphate + D-Fructose 6-phosphate <=> Sedoheptulose 7-phosphate + D-Glyceraldehyde 3-phosphate. Sedoheptulose 7-phosphate + D-Glyceraldehyde 3-phosphate <=> D-Erythrose 4-phosphate + D-Fructose 6-phosphate (R08575, EC 2.2.1.2). Catalysed by transaldolase: fsa (HH195_01630).
Step 3: Sedoheptulose 7-phosphate + D-Glyceraldehyde 3-phosphate <=> D-Ribose 5-phosphate + D-Xylulose 5-phosphate (R01641, EC 2.2.1.1). Catalysed by transketolase: HH195_00770, HH195_00775, HH195_01615, HH195_01620.
Step 4: D-Xylulose 5-phosphate <=> D-Ribulose 5-phosphate. D-Ribulose 5-phosphate <=> D-Xylulose 5-phosphate (R01529, EC 5.1.3.1). Catalysed by ribulose-phosphate 3-epimerase: rpe (HH195_06970).
Step 5: D-Ribulose 5-phosphate <=> D-Ribose 5-phosphate. D-Ribose 5-phosphate <=> D-Ribulose 5-phosphate (R01056, EC 5.3.1.6). Catalysed by ribose 5-phosphate isomerase B: rpiB (HH195_08915).

Reaction sequence 4
Step 1: L-Glutamate => L-Glutamyl 5-phosphate. ATP + L-Glutamate <=> ADP + L-Glutamyl 5-phosphate (R00239, EC 2.7.2.11). Catalysed by glutamate 5-kinase: proB (HH195_10525).
Step 2: L-Glutamyl 5-phosphate => L-Glutamate 5-semialdehyde. L-Glutamate 5-semialdehyde + Orthophosphate + NADP+ <=> L-Glutamyl 5-phosphate + NADPH + H+ (R03313, EC 1.2.1.41). Catalysed by glutamate-5-semialdehyde dehydrogenase: HH195_10520.
Step 3: L-Glutamate 5-semialdehyde => (S)-1-Pyrroline-5-carboxylate. L-Glutamate 5-semialdehyde <=> (S)-1-Pyrroline-5-carboxylate + H2O (R03314). Non-enzymatic.
Step 4: (S)-1-Pyrroline-5-carboxylate => L-Proline. L-Proline + NADP+ <=> (S)-1-Pyrroline-5-carboxylate + NADPH + H+ (R01251, EC 1.5.1.2). Catalysed by pyrroline-5-carboxylate reductase: proC (HH195_11275).

Reaction sequence 5
Step 1: L-Serine => O-Acetyl-L-serine. L-Serine + Acetyl-CoA <=> O-Acetyl-L-serine + CoA (R00586, EC 2.3.1.30). Catalysed by serine O-acetyltransferase: cysE (HH195_02710).
Step 2: O-Acetyl-L-serine + Hydrogen sulfide => L-Cysteine. O-Acetyl-L-serine + Hydrogen sulfide <=> L-Cysteine + Acetate (R00897, EC 2.5.1.47). Catalysed by cysteine synthase: cysK (HH195_02705), HH195_10765.

Reaction sequence 6 (genes listed for only part of it)
Step 1: L-Aspartate => 4-Phospho-L-aspartate. Reaction R00480 (HH195_05275, dapG), as in step 1 of reaction sequence 2.
Step 2: 4-Phospho-L-aspartate => L-Aspartate 4-semialdehyde. Reaction R02291 (HH195_07810), as in step 2 of reaction sequence 2.
Step 3: L-Aspartate 4-semialdehyde => (2S,4S)-4-Hydroxy-2,3,4,5-tetrahydrodipicolinate. L-Aspartate 4-semialdehyde + Pyruvate <=> (2S,4S)-4-Hydroxy-2,3,4,5-tetrahydrodipicolinate + H2O (R10147, EC 4.3.3.7). Catalysed by 4-hydroxy-tetrahydrodipicolinate synthase: HH195_07815.
Step 4: (2S,4S)-4-Hydroxy-2,3,4,5-tetrahydrodipicolinate => 2,3,4,5-Tetrahydrodipicolinate. 2,3,4,5-Tetrahydrodipicolinate + NAD+ + H2O <=> (2S,4S)-4-Hydroxy-2,3,4,5-tetrahydrodipicolinate + NADH + H+ (R04198, EC 1.17.1.8). Catalysed by 4-hydroxy-tetrahydrodipicolinate reductase: HH195_07820. Alternatively: 2,3,4,5-Tetrahydrodipicolinate + NADP+ + H2O <=> (2S,4S)-4-Hydroxy-2,3,4,5-tetrahydrodipicolinate + NADPH + H+ (R04199, EC 1.17.1.8). Catalysed by 4-hydroxy-tetrahydrodipicolinate reductase: HH195_07820.
Step 5: 2,3,4,5-Tetrahydrodipicolinate => N-Succinyl-2-L-amino-6-oxoheptanedioate. Succinyl-CoA + 2,3,4,5-Tetrahydrodipicolinate + H2O <=> CoA + N-Succinyl-2-L-amino-6-oxoheptanedioate (R04365, EC 2.3.1.117). Catalysed by 2,3,4,5-tetrahydropyridine-2,6-dicarboxylate N-succinyltransferase: dapD (HH195_07835).
Step 6: N-Succinyl-2-L-amino-6-oxoheptanedioate => N-Succinyl-LL-2,6-diaminoheptanedioate. Reaction R04475. No gene is listed for this step.
Step 7: N-Succinyl-LL-2,6-diaminoheptanedioate => LL-2,6-Diaminoheptanedioate. Reaction R02734. No gene is listed for this step.
Step 8: LL-2,6-Diaminoheptanedioate <=> meso-2,6-Diaminoheptanedioate (R02735, EC 5.1.1.7). Catalysed by diaminopimelate epimerase: HH195_07430.
Step 9: meso-2,6-Diaminoheptanedioate => L-Lysine. meso-2,6-Diaminoheptanedioate <=> L-Lysine + CO2 (R00451, EC 4.1.1.20). Catalysed by diaminopimelate decarboxylase: lysA (HH195_01740).

Reaction sequence 7 (genes listed for only part of it)
Step 1: L-Aspartate => 4-Phospho-L-aspartate. Reaction R00480 (HH195_05275, dapG), as in step 1 of reaction sequence 2.
Step 2: 4-Phospho-L-aspartate => L-Aspartate 4-semialdehyde. Reaction R02291 (HH195_07810), as in step 2 of reaction sequence 2.
Step 3: L-Aspartate 4-semialdehyde => L-Homoserine. Reaction R01773 (HH195_05820), as in step 3 of reaction sequence 2. Alternatively: Reaction R01775 (HH195_05820), as in step 3 of reaction sequence 2.
Step 4: L-Homoserine => O-Succinyl-L-homoserine. Succinyl-CoA + L-Homoserine <=> CoA + O-Succinyl-L-homoserine (R01777, EC 2.3.1.46). Catalysed by homoserine O-succinyltransferase/O-acetyltransferase: HH195_10560.
Step 5: O-Succinyl-L-homoserine => L-Cystathionine. Reaction R03260. No gene is listed for this step.
Step 6: From the product of step 3: L-Homoserine => O-Phospho-L-homoserine. Reaction R01771 (HH195_05815), as in step 4 of reaction sequence 2.
Step 7: O-Phospho-L-homoserine => L-Cystathionine. Reaction R13363. No gene is listed for this step.
Step 8: L-Cystathionine => L-Homocysteine. L-Cystathionine + H2O <=> L-Homocysteine + Ammonia + Pyruvate (R01286, EC 4.4.1.13). Catalysed by cysteine-S-conjugate beta-lyase: HH195_10770.
Step 9: L-Homocysteine => L-Methionine. 5-Methyltetrahydrofolate + L-Homocysteine <=> Tetrahydrofolate + L-Methionine (R00946, EC 2.1.1.13). Catalysed by 5-methyltetrahydrofolate--homocysteine methyltransferase: HH195_06515.

Reaction sequence 8 (genes listed for only part of it)
Step 1: Phosphoenolpyruvate + D-Erythrose 4-phosphate => 2-Dehydro-3-deoxy-D-arabino-heptonate 7-phosphate. Phosphoenolpyruvate + D-Erythrose 4-phosphate + H2O <=> 2-Dehydro-3-deoxy-D-arabino-heptonate 7-phosphate + Orthophosphate (R01826, EC 2.5.1.54). Catalysed by 3-deoxy-7-phosphoheptulonate synthase: aroF (HH195_02410).
Step 2: 2-Dehydro-3-deoxy-D-arabino-heptonate 7-phosphate => 3-Dehydroquinate. 2-Dehydro-3-deoxy-D-arabino-heptonate 7-phosphate <=> 3-Dehydroquinate + Orthophosphate (R03083, EC 4.2.3.4). Catalysed by 3-dehydroquinate synthase: HH195_02415.
Step 3: 3-Dehydroquinate => 3-Dehydroshikimate. 3-Dehydroquinate <=> 3-Dehydroshikimate + H2O (R03084, EC 4.2.1.10). Catalysed by 3-dehydroquinate dehydratase I: HH195_03020.
Step 4: 3-Dehydroshikimate => Shikimate. Reaction R02413. No gene is listed for this step.
Step 5: Shikimate => Shikimate 3-phosphate. ATP + Shikimate <=> ADP + Shikimate 3-phosphate (R02412, EC 2.7.1.71). Catalysed by shikimate kinase: HH195_02440.
Step 6: Shikimate 3-phosphate => 5-O-(1-Carboxyvinyl)-3-phosphoshikimate. Phosphoenolpyruvate + Shikimate 3-phosphate <=> Orthophosphate + 5-O-(1-Carboxyvinyl)-3-phosphoshikimate (R03460, EC 2.5.1.19). Catalysed by 3-phosphoshikimate 1-carboxyvinyltransferase: aroA (HH195_02420).
Step 7: 5-O-(1-Carboxyvinyl)-3-phosphoshikimate => Chorismate. 5-O-(1-Carboxyvinyl)-3-phosphoshikimate <=> Chorismate + Orthophosphate (R01714, EC 4.2.3.5). Catalysed by chorismate synthase: aroC (HH195_02425).

Reaction sequence 9
Step 1: Chorismate <=> Prephenate (R01715, EC 5.4.99.5). Catalysed by chorismate mutase: HH195_02430; chorismate mutase: HH195_06510.
Step 2: Prephenate => 3-(4-Hydroxyphenyl)pyruvate. Prephenate + NAD+ <=> 3-(4-Hydroxyphenyl)pyruvate + CO2 + NADH + H+ (R01728, EC 1.3.1.12). Catalysed by prephenate dehydrogenase: HH195_02295.
Step 3: 3-(4-Hydroxyphenyl)pyruvate => L-Tyrosine. L-Tyrosine + 2-Oxoglutarate <=> 3-(4-Hydroxyphenyl)pyruvate + L-Glutamate (R00734, EC 2.6.1.1). Catalysed by aspartate aminotransferase: HH195_06645.

Reaction sequence 10 (genes listed for only part of it)
Step 1: L-Methionine => S-Adenosyl-L-methionine. Orthophosphate + Diphosphate + S-Adenosyl-L-methionine <=> ATP + L-Methionine + H2O (R00177, EC 2.5.1.6). Catalysed by S-adenosylmethionine synthetase: HH195_08775.
Step 2: S-Adenosyl-L-methionine => S-Adenosyl-L-homocysteine. Reaction R10404. No gene is listed for this step.
Step 3: S-Adenosyl-L-homocysteine => S-Ribosyl-L-homocysteine. S-Adenosyl-L-homocysteine + H2O <=> S-Ribosyl-L-homocysteine + Adenine (R00194, EC 3.2.2.9). Catalysed by adenosylhomocysteine nucleosidase: HH195_00435.
Step 4: S-Ribosyl-L-homocysteine => L-Homocysteine. S-Ribosyl-L-homocysteine <=> (S)-4,5-Dihydroxypentane-2,3-dione + L-Homocysteine (R01291, EC 4.4.1.21). Catalysed by S-ribosylhomocysteine lyase: HH195_01330, HH195_10760.
Step 5: L-Homocysteine => L-Cystathionine. Reaction R10305. No gene is listed for this step.
Step 6: L-Cystathionine => L-Cysteine. Reaction R01001. No gene is listed for this step.

Reaction sequence 11 (genes listed for only part of it)
Step 1: 3-Phospho-D-glycerate <=> 3-Phosphonooxypyruvate. 3-Phospho-D-glycerate + NAD+ <=> 3-Phosphonooxypyruvate + NADH + H+ (R01513, EC 1.1.1.95). Catalysed by D-3-phosphoglycerate dehydrogenase / 2-oxoglutarate reductase: HH195_00425.
Step 2: 3-Phosphonooxypyruvate <=> O-Phospho-L-serine. Reaction R04173. No gene is listed for this step.
Step 3: O-Phospho-L-serine => L-Serine. O-Phospho-L-serine + H2O <=> L-Serine + Orthophosphate (R00582, EC 3.1.3.3). Catalysed by phosphoserine phosphatase: HH195_04530.

Reaction sequence 12 (genes listed for only part of it)
Step 1: D-Ribulose 5-phosphate + Formaldehyde <=> D-arabino-Hex-3-ulose 6-phosphate. Reaction R05338. No gene is listed for this step.
Step 2: D-arabino-Hex-3-ulose 6-phosphate <=> D-Fructose 6-phosphate. Reaction R05339. No gene is listed for this step.
Step 3: D-Fructose 6-phosphate <=> D-Fructose 1,6-bisphosphate. ATP + D-Fructose 6-phosphate <=> ADP + D-Fructose 1,6-bisphosphate (R00756, EC 2.7.1.11). Catalysed by 6-phosphofructokinase 1: pfkA (HH195_00905); ATP-dependent phosphofructokinase / diphosphate-dependent phosphofructokinase: HH195_03955, HH195_04125.
Step 4: D-Fructose 1,6-bisphosphate <=> D-Glyceraldehyde 3-phosphate. D-Fructose 1,6-bisphosphate <=> Glycerone phosphate + D-Glyceraldehyde 3-phosphate (R01068, EC 4.1.2.13). Catalysed by fructose-bisphosphate aldolase, class II: fba (HH195_02585).

Further reactions
3-Methyl-2-oxobutanoic acid <=> L-Valine. L-Valine + 2-Oxoglutarate <=> 3-Methyl-2-oxobutanoic acid + L-Glutamate (R01214, EC 2.6.1.42). Catalysed by branched-chain amino acid aminotransferase: HH195_05730.
(S)-3-Methyl-2-oxopentanoic acid <=> L-Isoleucine. L-Isoleucine + 2-Oxoglutarate <=> (S)-3-Methyl-2-oxopentanoic acid + L-Glutamate (R02199, EC 2.6.1.42). Catalysed by branched-chain amino acid aminotransferase: HH195_05730.
L-Arginine => L-Ornithine + Urea. L-Arginine + H2O <=> L-Ornithine + Urea (R00551, EC 3.5.3.1). Catalysed by arginase: rocF (HH195_03625).
Phenylpyruvate => L-Phenylalanine. L-Phenylalanine + 2-Oxoglutarate <=> Phenylpyruvate + L-Glutamate (R00694, EC 2.6.1.1). Catalysed by aspartate aminotransferase: HH195_06645.
D-Ribose 5-phosphate => 5-Phospho-alpha-D-ribose 1-diphosphate. ATP + D-Ribose 5-phosphate <=> AMP + 5-Phospho-alpha-D-ribose 1-diphosphate (R01049, EC 2.7.6.1). Catalysed by ribose-phosphate pyrophosphokinase: HH195_02530.
L-Histidinol phosphate => L-Histidinol. L-Histidinol phosphate + H2O <=> L-Histidinol + Orthophosphate (R03013, EC 3.1.3.15). Catalysed by histidinol-phosphatase (PHP family): hisJ (HH195_03685), HH195_08470.
L-Aspartate <=> Oxaloacetate. L-Aspartate + 2-Oxoglutarate <=> Oxaloacetate + L-Glutamate (R00355, EC 2.6.1.1). Catalysed by aspartate aminotransferase: HH195_06645.
L-Aspartate => L-Alanine. L-Aspartate <=> L-Alanine + CO2 (R00397, EC 4.1.1.12). Catalysed by aspartate 4-decarboxylase: aspD (HH195_05955).
L-Aspartate => L-Asparagine. ATP + L-Aspartate + Ammonia <=> AMP + Diphosphate + L-Asparagine (R00483, EC 6.3.1.1). Catalysed by aspartate--ammonia ligase: HH195_07625.
L-Aspartate => L-Asparagine. ATP + L-Aspartate + L-Glutamine + H2O <=> AMP + Diphosphate + L-Asparagine + L-Glutamate (R00578, EC 6.3.5.4). Catalysed by asparagine synthase (glutamine-hydrolysing): asnB (HH195_03385).
L-Glutamate => L-Glutamine. ATP + L-Glutamate + Ammonia <=> ADP + Orthophosphate + L-Glutamine (R00253, EC 6.3.1.2). Catalysed by glutamine synthetase: glnA (HH195_05780), HH195_06475.
L-Glutamine => L-Glutamate. 2 L-Glutamate + NADP+ <=> L-Glutamine + 2-Oxoglutarate + NADPH + H+ (R00114, EC 1.4.1.13). Catalysed by glutamate synthase (NADPH) small chain: HH195_01245, gltA (HH195_09265).
Glycine <=> L-Serine. 5,10-Methylenetetrahydrofolate + Glycine + H2O <=> Tetrahydrofolate + L-Serine (R00945, EC 2.1.2.1). Catalysed by glycine hydroxymethyltransferase: HH195_07910.
L-Serine => Pyruvate. L-Serine <=> Pyruvate + Ammonia (R00220, EC 4.3.1.17). Catalysed by L-serine dehydratase: sdaAB (HH195_11265), sdaAA (HH195_11270).
(S)-1-Pyrroline-5-carboxylate => L-Proline. L-Proline + NAD+ <=> (S)-1-Pyrroline-5-carboxylate + NADH + H+ (R01248, EC 1.5.1.2). Catalysed by pyrroline-5-carboxylate reductase: proC.
O-Phospho-L-serine => L-Cysteine. O-Phospho-L-serine + Hydrogen sulfide <=> L-Cysteine + Orthophosphate (R07274, EC 2.5.1.47). Catalysed by cysteine synthase: cysK, HH195_10765.
L-Leucine <=> 4-Methyl-2-oxopentanoate. L-Leucine + 2-Oxoglutarate <=> 4-Methyl-2-oxopentanoate + L-Glutamate (R01090, EC 2.6.1.42). Catalysed by branched-chain amino acid aminotransferase: HH195_05730.

This pathway is Biosynthesis of amino acids - Candidatus Sarcina troglodytae.
KEGG pathway sarj01230
Class: Pathway map

Modules complete in this genome
Cysteine biosynthesis, serine => cysteine (M00021)
Glycolysis, core module involving three-carbon compounds (M00002)
PRPP biosynthesis, ribose-5P => PRPP (M00005)
Pentose phosphate pathway, non-oxidative phase, fructose-6P => ribose-5P (M00007)
Proline biosynthesis, glutamate => proline (M00015)
Threonine biosynthesis, aspartate => homoserine => threonine (M00018)
